# Purine metabolism - Mesorhizobium sp. WSM4904
KEGG pathway mews00230
Organism: Mesorhizobium sp. WSM4904 (Prokaryotes > Bacteria > Alphaproteobacteria > Mesorhizobium)
Genes are placed on KEGG's reference pathway by orthology. The organism may not use every step.
Only part of this genome's gene assignments is listed here.
Class: Metabolism > Nucleotide metabolism

De novo purine biosynthesis, PRPP + glutamine => IMP (module M00048, complete in this genome):
Step 1: 5-Phospho-alpha-D-ribose 1-diphosphate + L-Glutamine => 5-Phosphoribosylamine. 5-Phosphoribosylamine + Diphosphate + L-Glutamate <=> L-Glutamine + 5-Phospho-alpha-D-ribose 1-diphosphate + H2O (R01072, EC 2.4.2.14). Catalysed by amidophosphoribosyltransferase: purF (QAZ47_26355).
Step 2: 5-Phosphoribosylamine => 5'-Phosphoribosylglycinamide. ATP + 5-Phosphoribosylamine + Glycine <=> ADP + Orthophosphate + 5'-Phosphoribosylglycinamide (R04144, EC 6.3.4.13). Catalysed by phosphoribosylamine---glycine ligase: purD (QAZ47_28670).
Step 3: 5'-Phosphoribosylglycinamide => 5'-Phosphoribosyl-N-formylglycinamide. 10-Formyltetrahydrofolate + 5'-Phosphoribosylglycinamide <=> Tetrahydrofolate + 5'-Phosphoribosyl-N-formylglycinamide (R04325, EC 2.1.2.2). Catalysed by phosphoribosylglycinamide formyltransferase 1: purN (QAZ47_25740).
Step 4: 5'-Phosphoribosyl-N-formylglycinamide => 2-(Formamido)-N1-(5'-phosphoribosyl)acetamidine. ATP + 5'-Phosphoribosyl-N-formylglycinamide + L-Glutamine + H2O <=> ADP + Orthophosphate + 2-(Formamido)-N1-(5'-phosphoribosyl)acetamidine + L-Glutamate (R04463, EC 6.3.5.3). Catalysed by phosphoribosylformylglycinamidine synthase subunit PurS: purS (QAZ47_19525); phosphoribosylformylglycinamidine synthase subunit PurQ / glutaminase: purQ (QAZ47_19510); phosphoribosylformylglycinamidine synthase subunit PurL: purL (QAZ47_19485).
Step 5: 2-(Formamido)-N1-(5'-phosphoribosyl)acetamidine => Aminoimidazole ribotide. ATP + 2-(Formamido)-N1-(5'-phosphoribosyl)acetamidine <=> ADP + Orthophosphate + Aminoimidazole ribotide (R04208, EC 6.3.3.1). Catalysed by phosphoribosylformylglycinamidine cyclo-ligase: purM (QAZ47_25735).
Step 6: Aminoimidazole ribotide => 5-Carboxyamino-1-(5-phospho-D-ribosyl)imidazole. Reaction R07404.
Step 7: 5-Carboxyamino-1-(5-phospho-D-ribosyl)imidazole <=> 1-(5-Phospho-D-ribosyl)-5-amino-4-imidazolecarboxylate (R07405, EC 5.4.99.18). Catalysed by 5-(carboxyamino)imidazole ribonucleotide mutase: purE (QAZ47_08230).
Step 8: 1-(5-Phospho-D-ribosyl)-5-amino-4-imidazolecarboxylate <=> 1-(5'-Phosphoribosyl)-5-amino-4-(N-succinocarboxamide)-imidazole. ATP + 1-(5-Phospho-D-ribosyl)-5-amino-4-imidazolecarboxylate + L-Aspartate <=> ADP + Orthophosphate + 1-(5'-Phosphoribosyl)-5-amino-4-(N-succinocarboxamide)-imidazole (R04591, EC 6.3.2.6). Catalysed by phosphoribosylaminoimidazole-succinocarboxamide synthase: QAZ47_19530.
Step 9: 1-(5'-Phosphoribosyl)-5-amino-4-(N-succinocarboxamide)-imidazole <=> 1-(5'-Phosphoribosyl)-5-amino-4-imidazolecarboxamide. 1-(5'-Phosphoribosyl)-5-amino-4-(N-succinocarboxamide)-imidazole <=> Fumarate + 1-(5'-Phosphoribosyl)-5-amino-4-imidazolecarboxamide (R04559, EC 4.3.2.2). Catalysed by adenylosuccinate lyase: purB (QAZ47_19555).
Step 10: 1-(5'-Phosphoribosyl)-5-amino-4-imidazolecarboxamide => 1-(5'-Phosphoribosyl)-5-formamido-4-imidazolecarboxamide. 10-Formyltetrahydrofolate + 1-(5'-Phosphoribosyl)-5-amino-4-imidazolecarboxamide <=> Tetrahydrofolate + 1-(5'-Phosphoribosyl)-5-formamido-4-imidazolecarboxamide (R04560, EC 2.1.2.3). Catalysed by phosphoribosylaminoimidazolecarboxamide formyltransferase / IMP cyclohydrolase: purH (QAZ47_05390).
Step 11: 1-(5'-Phosphoribosyl)-5-formamido-4-imidazolecarboxamide <=> IMP. IMP + H2O <=> 1-(5'-Phosphoribosyl)-5-formamido-4-imidazolecarboxamide (R01127, EC 3.5.4.10). Catalysed by phosphoribosylaminoimidazolecarboxamide formyltransferase / IMP cyclohydrolase: purH.

Guanine ribonucleotide biosynthesis, IMP => GDP,GTP (module M00050, complete in this genome):
Step 1: IMP => Xanthosine 5'-phosphate. IMP + NAD+ + H2O <=> Xanthosine 5'-phosphate + NADH + H+ (R01130, EC 1.1.1.205). Catalysed by IMP dehydrogenase: guaB (QAZ47_22430).
Step 2: Xanthosine 5'-phosphate => GMP. ATP + Xanthosine 5'-phosphate + Ammonia <=> AMP + Diphosphate + GMP (R01230, EC 6.3.5.2). Catalysed by GMP synthase (glutamine-hydrolysing): guaA (QAZ47_30275). Alternatively: ATP + Xanthosine 5'-phosphate + L-Glutamine + H2O <=> AMP + Diphosphate + GMP + L-Glutamate (R01231, EC 6.3.5.2). Catalysed by GMP synthase (glutamine-hydrolysing): guaA.
Step 3: GMP <=> GDP. ATP + GMP <=> ADP + GDP (R00332, EC 2.7.4.8). Catalysed by guanylate kinase: gmk (QAZ47_26230).
Step 4: GDP <=> GTP. ATP + GDP <=> ADP + GTP (R00330, EC 2.7.4.6). Catalysed by nucleoside-diphosphate kinase: ndk (QAZ47_25930).

Adenine ribonucleotide biosynthesis, IMP => ADP,ATP (module M00049, complete in this genome):
Step 1: IMP => N6-(1,2-Dicarboxyethyl)-AMP. Reaction R01135.
Step 2: N6-(1,2-Dicarboxyethyl)-AMP => AMP. N6-(1,2-Dicarboxyethyl)-AMP <=> Fumarate + AMP (R01083, EC 4.3.2.2). Catalysed by adenylosuccinate lyase: purB.
Step 3: AMP <=> ADP. Reaction R00127 or R00333.
Step 4: ADP <=> ATP. ATP + NDP <=> ADP + Nucleoside triphosphate (R00331, EC 2.7.4.6). Catalysed by nucleoside-diphosphate kinase: ndk.

Adenine ribonucleotide degradation, AMP => Urate (module M00958, partly present):
Step 1: AMP => IMP. Reaction R00181.
Step 2: IMP => Inosine. IMP + H2O <=> Inosine + Orthophosphate (R01126, EC 3.1.3.5). Catalysed by 5'/3'-nucleotidase: surE (QAZ47_18200).
Step 3: From the substrate of step 1: AMP => Adenosine. AMP + H2O <=> Adenosine + Orthophosphate (R00183, EC 3.1.3.5). Catalysed by 5'/3'-nucleotidase: surE.
Step 4: Adenosine => Inosine. Adenosine + H2O <=> Inosine + Ammonia (R01560, EC 3.5.4.4). Catalysed by purine-nucleoside/S-methyl-5'-thioadenosine phosphorylase / adenosine deaminase: pgeF (QAZ47_13085).
Step 5: Inosine <=> Hypoxanthine. Inosine + Orthophosphate <=> Hypoxanthine + alpha-D-Ribose 1-phosphate (R01863, EC 2.4.2.1). Catalysed by purine-nucleoside phosphorylase: QAZ47_19940; purine-nucleoside/S-methyl-5'-thioadenosine phosphorylase / adenosine deaminase: pgeF.
Step 6: Hypoxanthine => Xanthine. Hypoxanthine + NAD+ + H2O <=> Xanthine + NADH + H+ (R01768, EC 1.17.1.4). Catalysed by xanthine dehydrogenase YagT iron-sulfur-binding subunit: QAZ47_24370.
Step 7: Xanthine => Urate. Xanthine + NAD+ + H2O <=> Urate + NADH + H+ (R02103, EC 1.17.1.4). Catalysed by xanthine dehydrogenase YagT iron-sulfur-binding subunit: QAZ47_24370.

Guanine ribonucleotide degradation, GMP => Urate (module M00959, partly present):
Step 1: GMP => Guanosine. GMP + H2O <=> Guanosine + Orthophosphate (R01227, EC 3.1.3.5). Catalysed by 5'/3'-nucleotidase: surE.
Step 2: Guanosine <=> Guanine. Guanosine + Orthophosphate <=> Guanine + alpha-D-Ribose 1-phosphate (R02147, EC 2.4.2.1). Catalysed by purine-nucleoside phosphorylase: QAZ47_19940; purine-nucleoside/S-methyl-5'-thioadenosine phosphorylase / adenosine deaminase: pgeF.
Step 3: Guanine => Xanthine. Guanine + H2O <=> Xanthine + Ammonia (R01676, EC 3.5.4.3). Catalysed by guanine deaminase: guaD (QAZ47_01730).
Step 4: Xanthine => Urate. Reaction R02103 (QAZ47_24370), as in step 7 of module M00958.

Further reactions:
* 5-Hydroxyisourate => 5-Hydroxy-2-oxo-4-ureido-2,5-dihydro-1H-imidazole-5-carboxylate. 5-Hydroxyisourate + H2O <=> 5-Hydroxy-2-oxo-4-ureido-2,5-dihydro-1H-imidazole-5-carboxylate (R06601, EC 3.5.2.17). Catalysed by 5-hydroxyisourate hydrolase: uraH (QAZ47_01770).
* (S)-Allantoin <=> Allantoate. (S)-Allantoin + H2O <=> Allantoate (R02425, EC 3.5.2.5). Catalysed by allantoinase: puuE (QAZ47_01775).
* AMP => Adenine. AMP + H2O <=> Adenine + D-Ribose 5-phosphate (R00182, EC 3.2.2.4). Catalysed by AMP nucleosidase: QAZ47_26870.
* Adenine => Hypoxanthine. Adenine + H2O <=> Hypoxanthine + Ammonia (R01244, EC 3.5.4.2). Catalysed by adenine deaminase: ade (QAZ47_19020).
* Hypoxanthine => IMP. IMP + Diphosphate <=> Hypoxanthine + 5-Phospho-alpha-D-ribose 1-diphosphate (R01132, EC 2.4.2.8). Catalysed by hypoxanthine phosphoribosyltransferase: hpt (QAZ47_09320).
* Adenine <=> Deoxyadenosine. Deoxyadenosine + Orthophosphate <=> Adenine + 2-Deoxy-D-ribose 1-phosphate (R02557, EC 2.4.2.1). Catalysed by purine-nucleoside phosphorylase: QAZ47_19940.
* dADP <=> dATP. ATP + dADP <=> ADP + dATP (R01137, EC 2.7.4.6). Catalysed by nucleoside-diphosphate kinase: ndk.
* dAMP <=> Deoxyadenosine. dAMP + H2O <=> Deoxyadenosine + Orthophosphate (R02088, EC 3.1.3.5). Catalysed by 5'/3'-nucleotidase: surE.
* Deoxyinosine <=> Hypoxanthine. Deoxyinosine + Orthophosphate <=> Hypoxanthine + 2-Deoxy-D-ribose 1-phosphate (R02748, EC 2.4.2.1). Catalysed by purine-nucleoside phosphorylase: QAZ47_19940.
* Adenosine <=> Adenine. Adenosine + Orthophosphate <=> Adenine + alpha-D-Ribose 1-phosphate (R01561, EC 2.4.2.1). Catalysed by purine-nucleoside phosphorylase: QAZ47_19940; purine-nucleoside/S-methyl-5'-thioadenosine phosphorylase / adenosine deaminase: pgeF.
* Xanthine => Xanthosine 5'-phosphate. Xanthosine 5'-phosphate + Diphosphate <=> Xanthine + 5-Phospho-alpha-D-ribose 1-diphosphate (R02142, EC 2.4.2.22, 2.4.2.8). Catalysed by hypoxanthine phosphoribosyltransferase: hpt; xanthine phosphoribosyltransferase: gpt (QAZ47_18945).
* Xanthosine 5'-phosphate => Xanthosine. Xanthosine 5'-phosphate + H2O <=> Xanthosine + Orthophosphate (R02719, EC 3.1.3.5). Catalysed by 5'/3'-nucleotidase: surE.
* Xanthosine <=> Xanthine. Xanthosine + Orthophosphate <=> Xanthine + alpha-D-Ribose 1-phosphate (R02297, EC 2.4.2.1). Catalysed by purine-nucleoside phosphorylase: QAZ47_19940.
* Urea => HCO3- + Ammonia. Urea + 2 H2O <=> HCO3- + 2 Ammonia (R13420, EC 3.5.1.5). Catalysed by urease subunit alpha: ureC (QAZ47_02345); urease subunit gamma: QAZ47_02375.
* ATP => AMP. ATP + H2O <=> AMP + Diphosphate (R00087, EC 3.6.1.9). Catalysed by nucleoside triphosphate diphosphatase: mazG (QAZ47_21325).
* Guanine => GMP. GMP + Diphosphate <=> Guanine + 5-Phospho-alpha-D-ribose 1-diphosphate (R01229, EC 2.4.2.22, 2.4.2.8). Catalysed by hypoxanthine phosphoribosyltransferase: hpt; xanthine phosphoribosyltransferase: gpt.
* dGDP <=> dGTP. ATP + dGDP <=> ADP + dGTP (R01857, EC 2.7.4.6). Catalysed by nucleoside-diphosphate kinase: ndk.
* dGTP => dGMP. dGTP + H2O <=> dGMP + Diphosphate (R01855, EC 3.6.1.-). Catalysed by XTP/dITP diphosphohydrolase: rdgB (QAZ47_03845).
* dGMP <=> Deoxyguanosine. dGMP + H2O <=> Deoxyguanosine + Orthophosphate (R01968, EC 3.1.3.5). Catalysed by 5'/3'-nucleotidase: surE.
* dGMP <=> dGDP. ATP + dGMP <=> ADP + dGDP (R02090, EC 2.7.4.8). Catalysed by guanylate kinase: gmk.
* N6-Succino-2-amino-2'-deoxyadenylate => dZMP. N6-Succino-2-amino-2'-deoxyadenylate <=> dZMP + Fumarate (R12851, EC 4.3.2.2). Catalysed by adenylosuccinate lyase: purB.
* dZMP => dZDP. dZMP + ATP <=> dZDP + ADP (R12852, EC 2.7.4.8). Catalysed by guanylate kinase: gmk.
* dZDP => dZTP. dZDP + ATP <=> dZTP + ADP (R12853, EC 2.7.4.6). Catalysed by nucleoside-diphosphate kinase: ndk.
* Deoxyguanosine <=> Guanine. Deoxyguanosine + Orthophosphate <=> Guanine + 2-Deoxy-D-ribose 1-phosphate (R01969, EC 2.4.2.1). Catalysed by purine-nucleoside phosphorylase: QAZ47_19940.
* GTP => GMP. GTP + H2O <=> GMP + Diphosphate (R00426, EC 3.6.1.9). Catalysed by nucleoside triphosphate diphosphatase: mazG.
* IDP <=> ITP. ATP + IDP <=> ADP + ITP (R00722, EC 2.7.4.6). Catalysed by nucleoside-diphosphate kinase: ndk.
* ITP => IMP. ITP + H2O <=> IMP + Diphosphate (R00720, EC 3.6.1.66). Catalysed by XTP/dITP diphosphohydrolase: rdgB; nucleoside triphosphate diphosphatase: mazG.
* XTP => Xanthosine 5'-phosphate. XTP + H2O <=> Xanthosine 5'-phosphate + Diphosphate (R02720, EC 3.6.1.66). Catalysed by XTP/dITP diphosphohydrolase: rdgB.
* dIDP <=> dITP. ATP + dIDP <=> ADP + dITP (R03530, EC 2.7.4.6). Catalysed by nucleoside-diphosphate kinase: ndk.
* dITP => 2'-Deoxyinosine 5'-phosphate. dITP + H2O <=> 2'-Deoxyinosine 5'-phosphate + Diphosphate (R03531, EC 3.6.1.66). Catalysed by XTP/dITP diphosphohydrolase: rdgB.
* 3'-AMP => Adenosine. 3'-AMP + H2O <=> Adenosine + Orthophosphate (R01562, EC 3.1.3.6). Catalysed by 5'/3'-nucleotidase: surE.
* Guanosine 3'-phosphate => Guanosine. Guanosine 3'-phosphate + H2O <=> Guanosine + Orthophosphate (R02148, EC 3.1.3.6). Catalysed by 5'/3'-nucleotidase: surE.
* Sulfate => Adenylyl sulfate. ATP + Sulfate <=> Diphosphate + Adenylyl sulfate (R00529, EC 2.7.7.4). Catalysed by bifunctional enzyme CysN/CysC: cysN (QAZ47_27845); sulfate adenylyltransferase subunit 2: cysD (QAZ47_27850).
* Adenylyl sulfate => 3'-Phosphoadenylyl sulfate. ATP + Adenylyl sulfate <=> ADP + 3'-Phosphoadenylyl sulfate (R00509, EC 2.7.1.25). Catalysed by bifunctional enzyme CysN/CysC: cysN.

Modules complete in this genome:
* De novo purine biosynthesis, PRPP + glutamine => IMP (M00048)
* Adenine ribonucleotide biosynthesis, IMP => ADP,ATP (M00049)
* Guanine ribonucleotide biosynthesis, IMP => GDP,GTP (M00050)
